Path2Models BMID000000142779: Purine metabolism
Organism: Helicobacter pylori (strain F57)
58 reactions and 36 genes.
The model assigns no subsystems; reactions are grouped by the KEGG pathway of their KEGG reaction, so a group may be only a fragment of its pathway. Arrows are two-way because the pipeline did not curate directions.

1. ATP:D-ribose-5-phosphate diphosphotransferase (MNXR55861_i), EC 2.7.6.1
   H(+) + AMP + 5-phosphoribosyl diphosphate <=> ATP + D-ribose 5-phosphate  (intracellular)
   Genes: HPF57_0761

2. D-Ribose 1,5-phosphomutase (MNXR55844_i), EC 5.4.2.2, 5.4.2.7
   alpha-D-ribose 1-phosphate(2-) <=> D-ribose 5-phosphate  (intracellular)
   Genes: HPF57_1142 or HPF57_1234

3. 5-Phospho-D-ribosylamine:glycine ligase (ADP-forming) (MNXR4421_i), EC 6.3.4.13
   H(+) + N(1)-(5-phospho-D-ribosyl)glycinamide(1-) + ADP + phosphate <=> glycine + ATP + 5-phosphonato-D-ribosylaminium(1-)  (intracellular)
   Genes: HPF57_1178

4. 1-(5'-Phosphoribosyl)-5-amino-4-(N-succinocarboxamide)-imidazole AMP-lyase (MNXR515_i), EC 4.3.2.2
   (2S)-2-[5-amino-1-(5-O-phosphonato-beta-D-ribosyl)imidazole-4-carboxamido]succinate <=> 5-amino-1-(5-phospho-D-ribosyl)imidazole-4-carboxamide(2-) + fumarate(2-)  (intracellular)
   Genes: HPF57_1075

5. 1-(5'-Phosphoribosyl)-5-amino-4-imidazolecarboxamide:pyrophosphate phosphoribosyltransferase (MNXR54985_i), EC 2.4.2.7
   5-phosphoribosyl diphosphate + 5-amino-4-imidazolecarboxyamide <=> diphosphate(3-) + 5-amino-1-(5-phospho-D-ribosyl)imidazole-4-carboxamide(2-)  (intracellular)
   Genes: HPF57_0597

6. ATP:polynucleotide adenylyltransferase (MNXR59150_i), EC 2.7.7.19, 2.7.7.48, 2.7.7.6
   ATP + A 3'-phosphopolynucleotide <=> diphosphate(3-) + A 3'-phosphopolynucleotide  (intracellular)
   Genes: HPF57_0798 or HPF57_1159 or HPF57_1249

7. polyribonucleotide:phosphate adenylyltransferase (MNXR59152_i), EC 2.7.7.8
   A 3'-phosphopolynucleotide + phosphate <=> A 3'-phosphopolynucleotide + ADP  (intracellular)
   Genes: HPF57_1174

8. polyribonucleotide:phosphate guanylyltransferase (MNXR59154_i), EC 2.7.7.8
   A 3'-phosphopolynucleotide + phosphate <=> GDP(2-) + A 3'-phosphopolynucleotide  (intracellular)
   Genes: HPF57_1174

9. GTP:RNA guanylyltransferase (DNA-directed) (MNXR59156_i), EC 2.7.7.48, 2.7.7.6
   A 3'-phosphopolynucleotide + GTP <=> diphosphate(3-) + A 3'-phosphopolynucleotide  (intracellular)
   Genes: HPF57_0798 or HPF57_1159 or HPF57_1249

10. Deoxyadenosine 5'-triphosphate:DNA deoxynucleotidyltransferase (DNA-directed) (MNXR14582_i), EC 2.7.7.7
   diphosphate(3-) + DNA <=> dATP + DNA  (intracellular)
   Genes: HPF57_0477 or HPF57_0532 or HPF57_0739 or HPF57_1190 or HPF57_1206 or HPF57_1375 or HPF57_1385 or HPF57_1463

11. ATP:dADP phosphotransferase (MNXR55765_i), EC 2.7.4.6
   ATP + dADP <=> dATP + ADP  (intracellular)
   Genes: HPF57_0216

12. dATP:pyruvate 2-O-phosphotransferase (MNXR59224_i), EC 2.7.1.40
   pyruvate + dATP <=> H(+) + dADP + phosphoenolpyruvate  (intracellular)
   Genes: HPF57_0216

13. 2'-Deoxyadenosine 5'-diphosphate:oxidized-thioredoxin 2'-oxidoreductase (MNXR55886_i), EC 1.17.4.1
   thioredoxin + ADP <=> thioredoxin disulfide + H2O + dADP  (intracellular)
   Genes: HPF57_0701 or HPF57_1052

14. ATP:dAMP phosphotransferase (MNXR55198_i), EC 2.7.4.11, 2.7.4.3
   dADP + ADP <=> ATP + dAMP  (intracellular)
   Genes: HPF57_0641

15. 2'-Deoxyadenosine 5'-monophosphate phosphohydrolase (MNXR3879_i), EC 3.1.3.5
   H2O + dAMP <=> 2'-deoxyadenosine + phosphate  (intracellular)
   Genes: HPF57_0939

16. Deoxyadenosine:orthophosphate ribosyltransferase (MNXR4523_i), EC 2.4.2.1, 2.4.2.4
   adenine + 2-deoxy-alpha-D-ribose 1-phosphate(2-) <=> 2'-deoxyadenosine + phosphate  (intracellular)
   Genes: HPF57_1141

17. ATP:deoxyadenosine 5'-phosphotransferase (MNXR1405_i), EC 2.7.1.74, 2.7.1.76
   H(+) + dAMP + ADP <=> ATP + 2'-deoxyadenosine  (intracellular)
   Genes: HPF57_0939

18. 2'-Deoxyguanosine 5'-diphosphate:oxidized-thioredoxin 2'-oxidoreductase (MNXR55888_i), EC 1.17.4.1
   thioredoxin + GDP(2-) <=> thioredoxin disulfide + H2O + dGDP  (intracellular)
   Genes: HPF57_0701 or HPF57_1052

19. ATP:dGMP phosphotransferase (MNXR55214_i), EC 2.7.4.12, 2.7.4.8
   dGDP + ADP <=> ATP + dGMP(2-)  (intracellular)
   Genes: HPF57_0373

20. 2'-Deoxyguanosine 5'-monophosphate phosphohydrolase (MNXR3881_i), EC 3.1.3.2, 3.1.3.31, 3.1.3.5, 3.1.3.6, 3.6.1.11
   H2O + dGMP(2-) <=> 2'-deoxyguanosine + phosphate  (intracellular)
   Genes: HPF57_0939

21. Deoxyguanosine:orthophosphate ribosyltransferase (MNXR4525_i), EC 2.4.2.1, 2.4.2.4
   guanine + 2-deoxy-alpha-D-ribose 1-phosphate(2-) <=> 2'-deoxyguanosine + phosphate  (intracellular)
   Genes: HPF57_1141

22. ATP:deoxyguanosine 5'-phosphotransferase (MNXR1527_i), EC 2.7.1.113, 2.7.1.74
   H(+) + dGMP(2-) + ADP <=> ATP + 2'-deoxyguanosine  (intracellular)
   Genes: HPF57_0939

23. ATP:dGDP phosphotransferase (MNXR55762_i), EC 2.7.4.6
   H(+) + ATP + dGDP <=> dGTP(3-) + ADP  (intracellular)
   Genes: HPF57_0216

24. Deoxyguanosine 5'-triphosphate:DNA deoxynucleotidyltransferase (DNA-directed) (MNXR14583_i), EC 2.7.7.7
   diphosphate(3-) + DNA <=> dGTP(3-) + DNA  (intracellular)
   Genes: HPF57_0477 or HPF57_0532 or HPF57_0739 or HPF57_1190 or HPF57_1206 or HPF57_1375 or HPF57_1385 or HPF57_1463

25. dGTP:pyruvate 2-O-phosphotransferase (MNXR59293_i), EC 2.7.1.40
   pyruvate + dGTP(3-) <=> H(+) + dGDP + phosphoenolpyruvate  (intracellular)
   Genes: HPF57_0216

26. ATP:pyruvate 2-O-phosphotransferase (MNXR4545_i), EC 2.7.1.40
   pyruvate + ATP <=> H(+) + ADP + phosphoenolpyruvate  (intracellular)
   Genes: HPF57_0216 or HPF57_0117

27. GTP:pyruvate 2-O-phosphotransferase (MNXR59149_i), EC 2.7.1.40
   H(+) + pyruvate + GTP <=> H(+) + GDP(2-) + phosphoenolpyruvate  (intracellular)
   Genes: HPF57_0216

28. IMP:L-aspartate ligase (GDP-forming) (MNXR54990_i), EC 6.3.4.4
   H(+) + IMP(2-) + L-aspartate(1-) + GTP <=> 2 H(+) + GDP(2-) + N(6)-(1,2-dicarboxylatoethyl)-AMP(4-) + phosphate  (intracellular)
   Genes: HPF57_0273

29. N6-(1,2-dicarboxyethyl)AMP AMP-lyase (fumarate-forming) (MNXR514_i), EC 4.3.2.2
   AMP + fumarate(2-) <=> N(6)-(1,2-dicarboxylatoethyl)-AMP(4-)  (intracellular)
   Genes: HPF57_1075

30. ATP:GMP phosphotransferase (MNXR55568_i), EC 2.7.4.8
   H(+) + GMP(3-) + ATP <=> GDP(2-) + ADP  (intracellular)
   Genes: HPF57_0373

31. ATP:GDP phosphotransferase (MNXR55757_i), EC 2.7.4.6, 2.7.4.8
   H(+) + GTP + ADP <=> ATP + GDP(2-)  (intracellular)
   Genes: HPF57_0216

32. AMP:diphosphate phospho-D-ribosyltransferase (MNXR54984_i), EC 2.4.2.7, 2.4.2.8
   adenine + 5-phosphoribosyl diphosphate <=> diphosphate(3-) + AMP  (intracellular)
   Genes: HPF57_0597

33. Xanthosine-5'-phosphate:ammonia ligase (AMP-forming) (MNXR2788_i), EC 6.3.4.1, 6.3.5.2
   2 H(+) + diphosphate(3-) + GMP(3-) + AMP <=> NH4(+) + 5'-xanthylate(2-) + ATP  (intracellular)
   Genes: HPF57_1004

34. inosine-5'-phosphate:NADP+ oxidoreductase (aminating) (MNXR2787_i), EC 1.6.6.8, 1.7.1.7
   2 H(+) + GMP(3-) + NADPH <=> IMP(2-) + NH4(+) + NADP(+)  (intracellular)
   Genes: HPF57_0874

35. Inosine 5'-monophosphate phosphohydrolase (MNXR3873_i), EC 3.1.3.1, 3.1.3.31, 3.1.3.5
   inosine + phosphate <=> IMP(2-) + H2O  (intracellular)
   Genes: HPF57_0939

36. IMP:NAD+ oxidoreductase (MNXR3100_i), EC 1.1.1.205
   H(+) + NADH(2-) + 5'-xanthylate(2-) <=> IMP(2-) + H2O + NAD(+)  (intracellular)
   Genes: HPF57_0852

37. Urea amidohydrolase (MNXR5297_i), EC 3.5.1.5
   2 H(+) + urea + H2O <=> CO(2) + 2 NH4(+)  (intracellular)
   Genes: HPF57_0083 or HPF57_0084

38. Xanthosine-5'-phosphate:L-glutamine amido-ligase (AMP-forming) (MNXR32727_i), EC 6.3.4.1, 6.3.5.2
   H2O + 5'-xanthylate(2-) + ATP + L-glutamine zwitterion <=> 2 H(+) + diphosphate(3-) + GMP(3-) + AMP + L-glutamate  (intracellular)
   Genes: HPF57_1004

39. Guanosine 5'-monophosphate phosphohydrolase (MNXR3882_i), EC 3.1.3.1, 3.1.3.2, 3.1.3.25, 3.1.3.31, 3.1.3.5, 3.1.3.6, 3.6.1.11
   guanosine + phosphate <=> GMP(3-) + H2O  (intracellular)
   Genes: HPF57_0939

40. GMP:diphosphate 5-phospho-alpha-D-ribosyltransferase (MNXR55611_i), EC 2.4.2.22, 2.4.2.7, 2.4.2.8
   guanine + 5-phosphoribosyl diphosphate <=> diphosphate(3-) + GMP(3-)  (intracellular)
   Genes: HPF57_0754 or HPF57_0597

41. XMP:pyrophosphate phosphoribosyltransferase (MNXR56050_i), EC 2.4.2.22, 2.4.2.8
   9H-xanthine + 5-phosphoribosyl diphosphate <=> diphosphate(3-) + 5'-xanthylate(2-)  (intracellular)
   Genes: HPF57_0754

42. Xanthosine 5'-phosphate phosphohydrolase (MNXR3872_i), EC 3.1.3.5
   H2O + 5'-xanthylate(2-) <=> xanthosine + phosphate  (intracellular)
   Genes: HPF57_0939

43. Xanthosine:orthophosphate ribosyltransferase (MNXR4528_i), EC 2.4.2.-, 2.4.2.1
   9H-xanthine + alpha-D-ribose 1-phosphate(2-) <=> xanthosine + phosphate  (intracellular)
   Genes: HPF57_1141

44. ATP:ADP phosphatransferase (MNXR883_i), EC 2.4.2.12, 2.7.4.6, 3.6.4.10
   ATP + ADP <=> ATP + ADP  (intracellular)
   Genes: HPF57_0216

45. ATP:AMP phosphotransferase (MNXR479_i), EC 2.7.4.3
   AMP + ATP <=> 2 ADP  (intracellular)
   Genes: HPF57_0641

46. Deoxyinosine:orthophosphate ribosyltransferase (MNXR4527_i), EC 2.4.2.1, 2.4.2.4
   hypoxanthine + 2-deoxy-alpha-D-ribose 1-phosphate(2-) <=> phosphate + 2'-deoxyinosine  (intracellular)
   Genes: HPF57_1141

47. ATP:IDP phosphotransferase (MNXR55766_i), EC 2.7.4.6
   H(+) + ATP + IDP <=> ITP(3-) + ADP  (intracellular)
   Genes: HPF57_0216

48. guanosine 3'-diphosphate 5'-triphosphate 5'-phosphohydrolase (MNXR55609_i), EC 3.6.1.11, 3.6.1.40
   2 H(+) + guanosine 3',5'-bis(diphosphate) + phosphate <=> H(+) + guanosine 3'-diphosphate 5'-triphosphate + H2O  (intracellular)
   Genes: HPF57_0331

49. ATP:GTP 3'-diphosphotransferase (MNXR55610_i), EC 2.7.6.5
   H(+) + AMP + guanosine 3'-diphosphate 5'-triphosphate <=> ATP + GTP  (intracellular)
   Genes: HPF57_0797

50. 2',3'-Cyclic GMP 3'-nucleotidohydrolase (MNXR37_i), EC 3.1.4.16
   H2O + 2',3'-cyclic GMP <=> H(+) + 3'-GMP  (intracellular)
   Genes: HPF57_0131

51. 2',3'-Cyclic AMP 3'-nucleotidohydrolase (MNXR36_i), EC 3.1.4.16
   H2O + 2',3'-cyclic AMP <=> H(+) + 3'-AMP  (intracellular)
   Genes: HPF57_0131

52. ATP:dIDP phosphotransferase (MNXR55758_i), EC 2.7.4.6
   dIDP + ATP <=> dITP + ADP  (intracellular)
   Genes: HPF57_0216

53. ATP:adenosine 5'-phosphotransferase (MNXR486_i), EC 2.7.1.20, 2.7.1.74
   H(+) + AMP + ADP <=> adenosine + ATP  (intracellular)
   Genes: HPF57_0939

54. Adenosine 5'-monophosphate phosphohydrolase (MNXR3880_i), EC 3.1.3.1, 3.1.3.2, 3.1.3.31, 3.1.3.5, 3.1.3.6, 3.6.1.11, 3.6.1.5, 3.6.1.9
   adenosine + phosphate <=> AMP + H2O  (intracellular)
   Genes: HPF57_0939

55. Adenosine:phosphate alpha-D-ribosyltransferase (MNXR4522_i), EC 2.4.2.1, 2.4.2.28
   adenosine + phosphate <=> adenine + alpha-D-ribose 1-phosphate(2-)  (intracellular)
   Genes: HPF57_1141

56. Adenosine ribohydrolase (MNXR56080_i), EC 3.2.2.1, 3.2.2.7, 3.2.2.8
   H2O + adenosine <=> adenine + beta-D-ribose  (intracellular)
   Genes: HPF57_1141

57. inosine:phosphate alpha-D-ribosyltransferase (MNXR4526_i), EC 2.4.2.1, 2.4.2.15, 2.4.2.44
   hypoxanthine + alpha-D-ribose 1-phosphate(2-) <=> inosine + phosphate  (intracellular)
   Genes: HPF57_1141

58. guanosine:phosphate alpha-D-ribosyltransferase (MNXR4524_i), EC 2.4.2.1, 2.4.2.15
   guanine + alpha-D-ribose 1-phosphate(2-) <=> guanosine + phosphate  (intracellular)
   Genes: HPF57_1141